One subsystem of Cecum.out.p_ctg.gfa.seq.fa.len.linear.fa.bin.852 (ParkinsonLab/ChickenGIT_modeling), a genome-scale metabolic model of an organism or community that the file does not name: 3 reactions and 1 gene.

reaction | equation | compartment | EC | gene rule | PMID
Maltose alpha-D-glucosylmutase | Maltose ⇌ TRHL | cytosol | 5.4.99.16 | sequence_2_431527_429959 | -
Maltose alpha-D-glucosylmutase | alpha-Maltose ⇌ TRHL | cytosol | 5.4.99.16 | sequence_2_431527_429959 | -
Maltose alpha-D-glucosylmutase | beta-Maltose ⇌ TRHL | cytosol | 5.4.99.16 | sequence_2_431527_429959 | -

Subsystem: trehalose biosynthesis IV